# Glycerophospholipid metabolism - Helicobacter pylori Cuz20
KEGG pathway hpu00564
Organism: Helicobacter pylori Cuz20 (Prokaryotes > Bacteria > Campylobacterota > Helicobacter)
Genes are placed on KEGG's reference pathway by orthology. The organism may not use every step.
Class: Metabolism > Lipid metabolism

Phosphatidylethanolamine (PE) biosynthesis, PA => PS => PE (module M00093, complete in this genome):
(1) Phosphatidate => CDP-diacylglycerol. CTP + Phosphatidate <=> Diphosphate + CDP-diacylglycerol (R01799, EC 2.7.7.41). Catalysed by phosphatidate cytidylyltransferase: HPCU_01380.
(2) CDP-diacylglycerol => Phosphatidylserine. CDP-diacylglycerol + L-Serine <=> CMP + Phosphatidylserine (R01800, EC 2.7.8.8). Catalysed by CDP-diacylglycerol---serine O-phosphatidyltransferase: HPCU_02210.
(3) Phosphatidylserine => Phosphatidylethanolamine. Phosphatidylserine <=> Phosphatidylethanolamine + CO2 (R02055, EC 4.1.1.65). Catalysed by phosphatidylserine decarboxylase: HPCU_06930.

Further reactions:
- 1,2-Diacyl-sn-glycerol => Phosphatidate. ATP + 1,2-Diacyl-sn-glycerol <=> ADP + Phosphatidate (R02240, EC 2.7.1.107). Catalysed by diacylglycerol kinase (ATP): HPCU_03765.
- sn-Glycerol 3-phosphate <=> Glycerone phosphate. sn-Glycerol 3-phosphate + NAD+ <=> Glycerone phosphate + NADH + H+ (R00842, EC 1.1.1.94). Catalysed by glycerol-3-phosphate dehydrogenase (NAD(P)+): gpsA (HPCU_05055).
- 1-Acyl-sn-glycerol 3-phosphate => Phosphatidate. Phosphatidate + CoA <=> 1-Acyl-sn-glycerol 3-phosphate + Acyl-CoA (R02241, EC 2.3.1.51). Catalysed by 1-acyl-sn-glycerol-3-phosphate acyltransferase: HPCU_06885.
- sn-Glycerol 3-phosphate <=> Glycerone phosphate. sn-Glycerol 3-phosphate + NADP+ <=> Glycerone phosphate + NADPH + H+ (R00844, EC 1.1.1.94). Catalysed by glycerol-3-phosphate dehydrogenase (NAD(P)+): gpsA.
- sn-Glycerol 3-phosphate => 1-Acyl-sn-glycerol 3-phosphate. Acyl phosphate + sn-Glycerol 3-phosphate <=> 1-Acyl-sn-glycerol 3-phosphate + Orthophosphate (R12241, EC 2.3.1.275). Catalysed by acyl phosphate:glycerol-3-phosphate acyltransferase: HPCU_07605.
- CDP-diacylglycerol => Phosphatidate. CDP-diacylglycerol + H2O <=> CMP + Phosphatidate (R01797, EC 3.6.1.26). Catalysed by CDP-diacylglycerol pyrophosphatase: HPCU_04625.
- CDP-diacylglycerol => Phosphatidylglycerophosphate. CDP-diacylglycerol + sn-Glycerol 3-phosphate <=> CMP + Phosphatidylglycerophosphate (R01801, EC 2.7.8.5). Catalysed by CDP-diacylglycerol---glycerol-3-phosphate 3-phosphatidyltransferase: HPCU_02490.
- Phosphatidylglycerophosphate => Phosphatidylglycerol. Phosphatidylglycerophosphate + H2O <=> Phosphatidylglycerol + Orthophosphate (R02029, EC 3.1.3.27). Catalysed by phosphatidylglycerophosphatase A: HPCU_03930.

Compounds on the reference map, across all species:
Acyl-CoA; L-Serine; Acetaldehyde; sn-Glycerol 3-phosphate; Glycerone phosphate; Choline; Phosphatidylcholine; Ethanolamine; CDP-diacylglycerol; CDP-choline; Phosphatidylglycerol; Ethanolamine phosphate; Phosphatidylethanolamine; Phosphatidate; CDP-glycerol; CDP-ethanolamine; Choline phosphate; sn-Glycerol 1-phosphate; 1,2-Diacyl-sn-glycerol; sn-Glycero-3-phosphocholine; 1-Acyl-sn-glycerol 3-phosphate; 1-Phosphatidyl-D-myo-inositol; N-Methylethanolamine phosphate; sn-Glycero-3-phosphoethanolamine; Phosphatidyl-N-methylethanolamine; Acetylcholine; Phosphatidylserine; Acylglycerone phosphate; 1-Acylglycerophosphoinositol; L-Serine-phosphoethanolamine; Phosphatidylglycerophosphate; 2-Acyl-sn-glycerol 3-phosphate; 1-Acyl-sn-glycero-3-phosphocholine; 2-Acyl-sn-glycero-3-phosphocholine; Phosphatidyl-N-dimethylethanolamine; 1-Acyl-sn-glycero-3-phosphoethanolamine; 3-(O-Geranylgeranyl)-sn-glycerol 1-phosphate; 2,3-Bis-(O-geranylgeranyl)-sn-glycerol 1-phosphate; 2-Acyl-sn-glycero-3-phosphoethanolamine; 2-Acyl-sn-glycero-3-phosphoserine; Aminoacyl-phosphatidylglycerol; Cardiolipin; Triethanolamine; Diethanolamine; Phosphodimethylethanolamine; CDP-2,3-bis-(O-geranylgeranyl)-sn-glycerol; 1-Acyl-sn-glycero-3-phosphoserine; 1-Acyl-sn-glycero-3-phosphoglycerol; Monolysocardiolipin; Diacylglycerylhomoserine; Diacylglyceryl-N,N,N-trimethylhomoserine; 2,3-Bis-(O-geranylgeranyl)-sn-glycero-1-phospho-L-serine; 2,3-Bis-(O-phytanyl)-sn-glycerol 1-phosphate; Heptaprenylglyceryl phosphate; Heptaprenylglycerol; Diacetylheptaprenylglycerol

Modules complete in this genome:
- Phosphatidylethanolamine (PE) biosynthesis, PA => PS => PE (M00093)

Related pathways:
- Glycolysis / Gluconeogenesis; Glycine, serine and threonine metabolism; Glycerolipid metabolism; Pyruvate metabolism
